beta-Alanine metabolism in Amycolatopsis mediterranei (strain U-32)
Subsystem of Path2Models BMID000000141093, a genome-scale metabolic model of Amycolatopsis mediterranei (strain U-32). It holds 15 reactions and 44 genes.
The model assigns no subsystems; reactions are grouped by the KEGG pathway of their KEGG reaction, so a group may be only a fragment of its pathway. Arrows are two-way because the pipeline did not curate directions.

1. S-adenosylmethioninamine:spermidine 3-aminopropyltransferase (MNXR4895_i), EC 2.5.1.16, 2.5.1.22
   H(+) + 5'-S-methyl-5'-thioadenosine + spermine(4+) ⇌ spermidine(3+) + S-adenosylmethioninaminium  (intracellular)
   Genes: AMED_5150

2. Propanoyl-CoA:(acceptor) 2,3-oxidoreductase (MNXR55842_i), EC 1.3.8.7, 1.3.99.3
   H(+) + propionyl-CoA(4-) + FAD ⇌ H(+) + FADH2 + acryloyl-CoA(4-)  (intracellular)
   Genes: AMED_1547 or AMED_2478 or AMED_2886 or AMED_3140 or AMED_7171 or AMED_7193 or AMED_7904 or AMED_8367

3. 3-Hydroxypropionyl-CoA hydro-lyase (MNXR4458_i), EC 4.2.1.116, 4.2.1.17
   H2O + acryloyl-CoA(4-) ⇌ 3-hydroxypropanoyl-CoA(4-)  (intracellular)
   Genes: AMED_0542 or AMED_1614 or AMED_2481 or AMED_2558 or AMED_3377 or AMED_3386 or AMED_3856 or AMED_3863 or AMED_4997 or AMED_6113 or AMED_7199 or AMED_7893 or MetaCyc_GCZN_8191_MONOMER

4. (R)-Pantoate:beta-alanine ligase (AMP-forming) (MNXR4088_i), EC 6.3.2.1
   H(+) + diphosphate(3-) + AMP + (R)-pantothenate ⇌ beta-alanine zwitterion + ATP + (R)-pantoate  (intracellular)
   Genes: AMED_8738 or MetaCyc_GCZN_8664_MONOMER

5. beta-alanine:2-oxoglutarate aminotransferase (MNXR32735_i), EC 2.6.1.19, 2.6.1.55
   3-oxopropanoate + L-glutamate ⇌ beta-alanine zwitterion + 2-oxoglutarate  (intracellular)
   Genes: AMED_0192 or AMED_1196 or AMED_7878 or MetaCyc_GCZN_1200_MONOMER or MetaCyc_GCZN_7811_MONOMER

6. L-aspartate 1-carboxy-lyase (beta-alanine-forming) (MNXR855_i), EC 4.1.1.11, 4.1.1.15
   H(+) + L-aspartate(1-) ⇌ CO(2) + beta-alanine zwitterion  (intracellular)
   Genes: AMED_8869 or AMED_5033 or AMED_8737 or MetaCyc_GCZN_5001_MONOMER or MetaCyc_GCZN_8663_MONOMER

7. 3-aminopropanal:NAD+ oxidoreductase (MNXR938_i), EC 1.2.1.-, 1.2.1.19, 1.2.1.3, 1.2.1.5, 1.2.1.8
   H2O + 3-ammoniopropanal + NAD(+) ⇌ 2 H(+) + NADH(2-) + beta-alanine zwitterion  (intracellular)
   Genes: AMED_0881 or AMED_3833

8. L-Alanine:3-oxopropanoate aminotransferase (MNXR738_i), EC 2.6.1.18
   3-oxopropanoate + L-alanine zwitterion ⇌ beta-alanine zwitterion + pyruvate  (intracellular)
   Genes: AMED_0192 or AMED_1196 or AMED_7878

9. N-Carbamoyl-beta-alanine amidohydrolase (MNXR5290_i), EC 3.5.1.6
   2 H(+) + H2O + N-carbamoyl-beta-alaninate ⇌ CO(2) + beta-alanine zwitterion + NH4(+)  (intracellular)
   Genes: MetaCyc_GCZN_6587_MONOMER

10. 3-Oxopropanoate:NAD+ oxidoreductase (decarboxylating, CoA-acetylating) (MNXR3607_i), EC 1.2.1.-, 1.2.1.18, 1.2.1.27
   CoA + 3-oxopropanoate + NAD(+) ⇌ NADH(2-) + CO(2) + acetyl-CoA(4-)  (intracellular)
   Genes: AMED_3044 or AMED_6635 or MetaCyc_GCZN_3038_MONOMER or MetaCyc_GCZN_6578_MONOMER

11. 3-Oxopropanoate:NADP+ oxidoreductase (decarboxylating, CoA-acetylating) (MNXR5704_i), EC 1.2.1.-, 1.2.1.18
   CO(2) + acetyl-CoA(4-) + NADPH ⇌ CoA + 3-oxopropanoate + NADP(+)  (intracellular)
   Genes: AMED_3044 or AMED_6635

12. 5,6-Dihydrouracil:NADP+ oxidoreductase (MNXR1810_i), EC 1.3.1.1, 1.3.1.2
   H(+) + uracil + NADPH ⇌ NADP(+) + 5,6-dihydrouracil  (intracellular)

13. 5,6-Dihydrouracil amidohydrolase (MNXR1580_i), EC 3.5.2.2
   H2O + 5,6-dihydrouracil ⇌ H(+) + N-carbamoyl-beta-alaninate  (intracellular)
   Genes: AMED_6645 or MetaCyc_GCZN_6588_MONOMER

14. 5,6-Dihydrouracil:NAD+ oxidoreductase (MNXR5810_i), EC 1.3.1.1
   H(+) + NADH(2-) + uracil ⇌ 5,6-dihydrouracil + NAD(+)  (intracellular)
   Genes: MetaCyc_GCZN_7282_MONOMER

15. 4-aminobutanal:NAD+ 1-oxidoreductase (MNXR337_i), EC 1.2.1.-, 1.2.1.19, 1.2.1.3
   H2O + 4-ammoniobutanal + NAD(+) ⇌ 2 H(+) + NADH(2-) + 4-aminobutanoate  (intracellular)
   Genes: AMED_0881 or AMED_3833